70255.15 (emmamglass/ProbioticsAndWomensHealth): Glyoxylate and dicarboxylate metabolism
Organism: Staphylococcus condimenti
5 reactions and 19 genes.
The model file names no subsystems; reactions are grouped by the subsystem or pathway that their identifiers have in BiGG, VMH, KEGG or MetaCyc, so a group may be only a fragment of its pathway.
Gene identifiers with a prefix, such as shf:CEQ32_02525, appear to be sequence matches in KEGG and can belong to other species.

reaction | equation | compartment | EC | gene rule | PMID
rxn35247_c: Phosphoglycolate Phosphatase, Glyoxysomal | 2-Phosphoglycolate + H2O -> Glycolate + Phosphate | cytosol | 3.1.3.18 | shf:CEQ32_02525 or thn:NK55_02805 or scv:A4G25_06595 | -
rxn34300_c: Glycolate dehydrogenase (NAD) | NAD + Glycolate <-> NADH + Glyoxalate + H+ | cytosol | 1.1.1.26, 1.1.1.29, 1.1.99.14 | scv:A4G25_05275 or sca:SCA_1797 or sha:SH0070 | -
rxn31381_c: CAT | 2 H2O2 -> 2 H2O + O2 | cytosol | 1.11.1.21, 1.11.1.6 | rsa:RSal33209_0845 or sca:SCA_2210 or scv:A4G25_08490 or nou:Natoc_3642 | -
rxn19763_c: Aminomethyltransferase | NAD + Glycine + Tetrahydrofolate <-> 5-10-Methylenetetrahydrofolate + NADH + CO2 + NH3 | cytosol | 1.4.4.2, 1.8.1.4, 2.1.2.10 | scv:A4G25_01675 or scv:A4G25_05400 or scv:A4G25_01670 or scv:A4G25_04105 or scv:A4G25_01770 or scv:A4G25_01680 | -
rxn33328_c: Nad+ Oxidoreductase | NAD + Formate -> NADH + CO2 | cytosol | 1.17.1.9, 1.2.1.2 | scv:A4G25_09535 or scv:A4G25_11115 or scv:A4G25_12680 | -